AGORA2 Bacillus cereus BDRD ST196: Lipopolysaccharide biosynthesis
Organism: Bacillus cereus BDRD ST196
3 reactions and 4 genes.

1. D-glycero-D-manno-heptose 1,7-bisphosphate phosphatase (GMHEPPA), EC 3.1.3.82, 3.1.3.83
   D-Glycero-D-manno-heptose 1,7-bisphosphate + H2O → D-Glycero-D-manno-heptose 1-phosphate + phosphate  (cytosol)
   Genes: BCERE0014_RS09890
   MetaNetX MNXR2786

2. 3-deoxy-manno-octulosonate cytidylyltransferase (KDOCT2), EC 2.7.7.38
   CTP + 3-Deoxy-D-manno-2-octulosonate → CMP-3-deoxy-D-manno-octulosonate + Diphosphate  (cytosol)
   Genes: WP_002088171.1 or BCERE0014_RS17005
   MetaNetX MNXR69298

3. dTDP-4-dehydrorhamnose reductase, reversible (TDPDRRr), EC 1.1.1.133
   dTDP-4-dehydro-6-deoxy-L-mannose(2-) + H+ + NADPH ⇌ dTDP-L-rhamnose + NADP+  (cytosol)
   Genes: BCERE0014_RS05400 or BCERE0014_RS05400
   MetaNetX MNXR69950

Genes: BCERE0014_RS09890, WP_002088171.1, BCERE0014_RS17005, BCERE0014_RS05400